Transport, Outer Membrane Porin in Escherichia coli (genome 562.55296) (part 2 of 2)
Subsystem of BiGGr 562_55296, a genome-scale metabolic model of Escherichia coli (genome 562.55296). It holds 268 reactions and 9 genes.
The model file names no subsystems; reactions are grouped by the subsystem or pathway that their identifiers have in BiGG, VMH, KEGG or MetaCyc, so a group may be only a fragment of its pathway.

135. N-Acetyl-D-glucosamine transport via diffusion (extracellular to periplasm) (ACGAtex)
   N-acetyl-D-glucosamine [extracellular space] <-> N-acetyl-D-glucosamine [periplasm]
   Genes: HPMMEPBK_03980 or HPMMEPBK_00036 or HPMMEPBK_00444 or HPMMEPBK_01333

136. L-methionine transport via diffusion (extracellular to periplasm) (METtex)
   L-methionine [extracellular space] <-> L-methionine [periplasm]
   Genes: HPMMEPBK_03980 or HPMMEPBK_00036 or HPMMEPBK_00444 or HPMMEPBK_01333

137. mannitol transport via diffusion (extracellular to periplasm) (MNLtex)
   D-mannitol [extracellular space] <-> D-mannitol [periplasm]
   Genes: HPMMEPBK_00444 or HPMMEPBK_01333 or HPMMEPBK_03980 or HPMMEPBK_00036

138. glucose 6-phosphate transport via diffusion (extracellular to periplasm) (G6Ptex)
   D-glucopyranose 6-phosphate(2-) [extracellular space] <-> D-glucopyranose 6-phosphate(2-) [periplasm]
   Genes: HPMMEPBK_03980 or HPMMEPBK_00036 or HPMMEPBK_00444 or HPMMEPBK_01333

139. sodium transport via diffusion (extracellular to periplasm) (NAtex)
   sodium(1+) [extracellular space] <-> sodium(1+) [periplasm]
   Genes: HPMMEPBK_03980 or HPMMEPBK_00036 or HPMMEPBK_00444 or HPMMEPBK_01333

140. molybdate transport via diffusion (extracellular to periplasm) (MOBDtex)
   molybdate [extracellular space] <-> molybdate [periplasm]
   Genes: HPMMEPBK_03980 or HPMMEPBK_00036 or HPMMEPBK_00444 or HPMMEPBK_01333

141. nickel transport via diffusion (extracellular to periplasm) (NI2tex)
   nickel(2+) [extracellular space] <-> nickel(2+) [periplasm]
   Genes: HPMMEPBK_03980 or HPMMEPBK_00036 or HPMMEPBK_00444 or HPMMEPBK_01333

142. Nicotinic acid transport via diffusion (extracellular to periplasm) (NACtex)
   nicotinate [extracellular space] <-> nicotinate [periplasm]
   Genes: HPMMEPBK_03980 or HPMMEPBK_00036 or HPMMEPBK_00444 or HPMMEPBK_01333

143. ammonia transport via diffusion (extracellular to periplasm) (NH4tex)
   ammonium [extracellular space] <-> ammonium [periplasm]
   Genes: HPMMEPBK_00444 or HPMMEPBK_01333 or HPMMEPBK_03980 or HPMMEPBK_00036

144. hydrogen peroxide transport via diffusion (external) (H2O2tex)
   hydrogen peroxide [extracellular space] <-> hydrogen peroxide [periplasm]
   Genes: HPMMEPBK_03980 or HPMMEPBK_00036 or HPMMEPBK_00444 or HPMMEPBK_01333

145. adenine transport via diffusion (extracellular to periplasm) (ADEtex)
   adenine [extracellular space] <-> adenine [periplasm]
   Genes: HPMMEPBK_03980 or HPMMEPBK_00036 or HPMMEPBK_00444 or HPMMEPBK_01333

146. arsenite transport via diffusion (extracellular to periplasm) (ASO3tex)
   arsenite(3-) [extracellular space] <-> arsenite(3-) [periplasm]
   Genes: HPMMEPBK_03980 or HPMMEPBK_00036 or HPMMEPBK_00444 or HPMMEPBK_01333

147. agmatine transport via diffusion (extracellular to periplasm) (AGMtex)
   agmatinium(2+) [extracellular space] <-> agmatinium(2+) [periplasm]
   Genes: HPMMEPBK_03980 or HPMMEPBK_00036 or HPMMEPBK_00444 or HPMMEPBK_01333

148. L-alanine transport via diffusion (extracellular to periplasm) (ALAtex)
   L-alanine [extracellular space] <-> L-alanine [periplasm]
   Genes: HPMMEPBK_03980 or HPMMEPBK_00444 or HPMMEPBK_01333 or HPMMEPBK_00036

149. beta-alanine transport via diffusion (extracellular to periplasm) (BALAtex)
   beta-alanine [extracellular space] <-> beta-alanine [periplasm]
   Genes: HPMMEPBK_03980 or HPMMEPBK_00036 or HPMMEPBK_00444 or HPMMEPBK_01333

150. D-Alanine transport via diffusion (extracellular to periplasm) (DALAtex)
   D-alanine [extracellular space] <-> D-alanine [periplasm]
   Genes: HPMMEPBK_03980 or HPMMEPBK_00036 or HPMMEPBK_00444 or HPMMEPBK_01333

151. 2-O-alpha-mannosyl-D-glycerate transport via diffusion (extracellular to periplasm) (MANGLYCtex)
   2-(alpha-D-mannosyl)-D-glycerate [extracellular space] <-> 2-(alpha-D-mannosyl)-D-glycerate [periplasm]
   Genes: HPMMEPBK_03980 or HPMMEPBK_00036 or HPMMEPBK_00444 or HPMMEPBK_01333

152. AMP transport via diffusion (extracellular to periplasm) (AMPtex)
   adenosine 5'-monophosphate(2-) [extracellular space] <-> adenosine 5'-monophosphate(2-) [periplasm]
   Genes: HPMMEPBK_01333 or HPMMEPBK_03980 or HPMMEPBK_00036 or HPMMEPBK_00444

153. D-fructuronate transport via diffusion (extracellular) (FRUURtex)
   D-fructofuranuronate [extracellular space] <-> D-fructofuranuronate [periplasm]
   Genes: HPMMEPBK_03980 or HPMMEPBK_00036 or HPMMEPBK_00444 or HPMMEPBK_01333

154. L-arabinose transport via diffusion (extracellular to periplasm) (ARBtex)
   aldehydo-L-arabinose [extracellular space] <-> aldehydo-L-arabinose [periplasm]
   Genes: HPMMEPBK_03980 or HPMMEPBK_00036 or HPMMEPBK_00444 or HPMMEPBK_01333

155. L-arginine transport via diffusion (extracellular to periplasm) (ARGtex)
   L-argininium(1+) [extracellular space] <-> L-argininium(1+) [periplasm]
   Genes: HPMMEPBK_03980 or HPMMEPBK_00036 or HPMMEPBK_00444 or HPMMEPBK_01333

156. L-ascorbate transport via diffusion (extracellular to periplasm) (ASCBtex)
   L-ascorbic acid [extracellular space] <-> L-ascorbic acid [periplasm]
   Genes: HPMMEPBK_03980 or HPMMEPBK_00036 or HPMMEPBK_00444 or HPMMEPBK_01333

157. D-glycerate transport via diffusion (extracellular to periplasm) (GLYCAtex)
   D-glycerate [extracellular space] <-> D-glycerate [periplasm]
   Genes: HPMMEPBK_03980 or HPMMEPBK_00036 or HPMMEPBK_00444 or HPMMEPBK_01333

158. Butyrate transport via diffusion (extracellular to periplasm) (BUTtex)
   butyrate [extracellular space] <-> butyrate [periplasm]
   Genes: HPMMEPBK_03980 or HPMMEPBK_00036 or HPMMEPBK_00444 or HPMMEPBK_01333

159. choline transport via diffusion (extracellular to periplasm) (CHLtex)
   choline [extracellular space] <-> choline [periplasm]
   Genes: HPMMEPBK_03980 or HPMMEPBK_00036 or HPMMEPBK_00444 or HPMMEPBK_01333

160. S-methyl-L-methionine transport via diffusion (extracellular to periplasm) (MMETtex)
   S-methyl-L-methionine [extracellular space] <-> S-methyl-L-methionine [periplasm]
   Genes: HPMMEPBK_03980 or HPMMEPBK_00036 or HPMMEPBK_00444 or HPMMEPBK_01333

161. iron (III) transport via diffusion (extracellular to periplasm) (FE3tex)
   iron(3+) [extracellular space] <-> iron(3+) [periplasm]
   Genes: HPMMEPBK_03980 or HPMMEPBK_00036 or HPMMEPBK_00444 or HPMMEPBK_01333

162. magnesium (Mg+2) transport via diffusion (extracellular to periplasm) (MG2tex)
   magnesium(2+) [extracellular space] <-> magnesium(2+) [periplasm]
   Genes: HPMMEPBK_03980 or HPMMEPBK_00036 or HPMMEPBK_00444 or HPMMEPBK_01333

163. zinc (Zn+2) transport via diffusion (extracellular to periplasm) (Zn2tex)
   zinc(2+) [extracellular space] <-> zinc(2+) [periplasm]
   Genes: HPMMEPBK_03980 or HPMMEPBK_00036 or HPMMEPBK_00444 or HPMMEPBK_01333

164. cadmium (Cd+2) transport via diffusion (extracellular to periplasm) (CD2tex)
   cadmium(2+) [extracellular space] <-> cadmium(2+) [periplasm]
   Genes: HPMMEPBK_03980 or HPMMEPBK_00036 or HPMMEPBK_00444 or HPMMEPBK_01333

165. CO2 transport via diffusion (extracellular to periplasm) (CO2tex)
   CO2 [extracellular space] <-> CO2 [periplasm]
   Genes: HPMMEPBK_03980 or HPMMEPBK_00036 or HPMMEPBK_00444 or HPMMEPBK_01333

166. L-carnitine transport via diffusion (extracellular to periplasm) (CRNtex)
   (R)-carnitine [extracellular space] <-> (R)-carnitine [periplasm]
   Genes: HPMMEPBK_03980 or HPMMEPBK_00036 or HPMMEPBK_00444 or HPMMEPBK_01333

167. cobalt (Co+2) transport via diffusion (extracellular to periplasm) (COBALT2tex)
   cobalt(2+) [extracellular space] <-> cobalt(2+) [periplasm]
   Genes: HPMMEPBK_03980 or HPMMEPBK_00036 or HPMMEPBK_00444 or HPMMEPBK_01333

168. deoxyinosine transport via diffusion (extracellular to periplasm) (DINStex)
   2'-deoxyinosine [extracellular space] <-> 2'-deoxyinosine [periplasm]
   Genes: HPMMEPBK_03980 or HPMMEPBK_00036 or HPMMEPBK_00444 or HPMMEPBK_01333

169. dIMP transport via diffusion (extracellular to periplasm) (DIMPtex)
   2'-deoxyinosine 5'-phosphate(2-) [extracellular space] <-> 2'-deoxyinosine 5'-phosphate(2-) [periplasm]
   Genes: HPMMEPBK_03980 or HPMMEPBK_00036 or HPMMEPBK_00444 or HPMMEPBK_01333

170. Dimethyl sulfide transport via diffusion (extracellular to periplasm) (DMStex)
   dimethyl sulfide [extracellular space] <-> dimethyl sulfide [periplasm]
   Genes: HPMMEPBK_03980 or HPMMEPBK_00036 or HPMMEPBK_00444 or HPMMEPBK_01333

171. cytosine transport via diffusion (extracellular to periplasm) (CSNtex)
   cytosine [extracellular space] <-> cytosine [periplasm]
   Genes: HPMMEPBK_03980 or HPMMEPBK_00036 or HPMMEPBK_00444 or HPMMEPBK_01333

172. Cyanate transport via diffusion (extracellular to periplasm) (CYNTtex)
   cyanate [extracellular space] <-> cyanate [periplasm]
   Genes: HPMMEPBK_01333 or HPMMEPBK_03980 or HPMMEPBK_00036 or HPMMEPBK_00444

173. mercury (Hg+2) transport via diffusion (extracellular to periplasm) (HG2tex)
   mercury(2+) [extracellular space] <-> mercury(2+) [periplasm]
   Genes: HPMMEPBK_03980 or HPMMEPBK_00036 or HPMMEPBK_00444 or HPMMEPBK_01333

174. xanthosine transport via diffusion (extracellular to periplasm) (XTSNtex)
   xanthosine [extracellular space] <-> xanthosine [periplasm]
   Genes: HPMMEPBK_03980 or HPMMEPBK_00036 or HPMMEPBK_00444 or HPMMEPBK_01333

175. L-cysteine transport via diffusion (extracellular to periplasm) (CYStex)
   L-cysteine zwitterion [extracellular space] <-> L-cysteine zwitterion [periplasm]
   Genes: HPMMEPBK_03980 or HPMMEPBK_00036 or HPMMEPBK_00444 or HPMMEPBK_01333

176. cytidine transport via diffusion (extracellular to periplasm) (CYTDtex)
   cytidine [extracellular space] <-> cytidine [periplasm]
   Genes: HPMMEPBK_03980 or HPMMEPBK_00036 or HPMMEPBK_00444 or HPMMEPBK_01333

177. Dihydroxyacetone transport via diffusion (extracellular to periplasm) (DHAtex)
   dihydroxyacetone [extracellular space] <-> dihydroxyacetone [periplasm]
   Genes: HPMMEPBK_03980 or HPMMEPBK_00036 or HPMMEPBK_00444 or HPMMEPBK_01333

178. ethanol transport via diffusion (extracellular to periplasm) (ETOHtex)
   ethanol [extracellular space] <-> ethanol [periplasm]
   Genes: HPMMEPBK_03980 or HPMMEPBK_00036 or HPMMEPBK_00444 or HPMMEPBK_01333

179. Decanoate transport via diffusion (extracellular to periplasm) (DCAtex)
   decanoate [extracellular space] <-> decanoate [periplasm]
   Genes: HPMMEPBK_03980 or HPMMEPBK_00036 or HPMMEPBK_00444 or HPMMEPBK_01333

180. acetoacetate transport via diffusion (extracellular to periplasm) (ACACtex)
   acetoacetate [extracellular space] <-> acetoacetate [periplasm]
   Genes: HPMMEPBK_03980 or HPMMEPBK_00036 or HPMMEPBK_00444 or HPMMEPBK_01333

181. deoxyguanosine transport via diffusion (extracellular to periplasm) (DGSNtex)
   2'-deoxyguanosine [extracellular space] <-> 2'-deoxyguanosine [periplasm]
   Genes: HPMMEPBK_03980 or HPMMEPBK_00036 or HPMMEPBK_00444 or HPMMEPBK_01333

182. h2s transport via diffusion (extracellular to periplasm) (H2Stex)
   hydrogen sulfide [extracellular space] <-> hydrogen sulfide [periplasm]
   Genes: HPMMEPBK_00444 or HPMMEPBK_01333 or HPMMEPBK_03980 or HPMMEPBK_00036

183. tyramine transport via diffusion (extracellular to periplasm) (TYMtex)
   tyraminium [extracellular space] <-> tyraminium [periplasm]
   Genes: HPMMEPBK_03980 or HPMMEPBK_00036 or HPMMEPBK_00444 or HPMMEPBK_01333

184. CMP transport via diffusion (extracellular to periplasm) (CMPtex)
   cytidine 5'-monophosphate(2-) [extracellular space] <-> cytidine 5'-monophosphate(2-) [periplasm]
   Genes: HPMMEPBK_03980 or HPMMEPBK_00036 or HPMMEPBK_00444 or HPMMEPBK_01333

185. dUMP transport via diffusion (extracellular to periplasm) (DUMPtex)
   dUMP(2-) [extracellular space] <-> dUMP(2-) [periplasm]
   Genes: HPMMEPBK_03980 or HPMMEPBK_00036 or HPMMEPBK_00444 or HPMMEPBK_01333

186. XMP transport via diffusion (extracellular to periplasm) (XMPtex)
   5'-xanthylate(2-) [extracellular space] <-> 5'-xanthylate(2-) [periplasm]
   Genes: HPMMEPBK_03980 or HPMMEPBK_00036 or HPMMEPBK_00444 or HPMMEPBK_01333

187. formaldehyde transport via diffusion (extracellular to periplasm) (FALDtex)
   formaldehyde [extracellular space] <-> formaldehyde [periplasm]
   Genes: HPMMEPBK_03980 or HPMMEPBK_00036 or HPMMEPBK_00444 or HPMMEPBK_01333

188. copper (Cu+2) transport via diffusion (extracellular to periplasm) (CU2tex)
   copper(2+) [extracellular space] <-> copper(2+) [periplasm]
   Genes: HPMMEPBK_00444 or HPMMEPBK_01333 or HPMMEPBK_03980 or HPMMEPBK_00036

189. chloride (Cl-1) transport via diffusion (extracellular to periplasm) (CLtex)
   chloride [extracellular space] <-> chloride [periplasm]
   Genes: HPMMEPBK_03980 or HPMMEPBK_00036 or HPMMEPBK_00444 or HPMMEPBK_01333

190. D-cysteine transport via diffusion (extracellular to periplasm) (CYSDtex)
   D-cysteine zwitterion [extracellular space] <-> D-cysteine zwitterion [periplasm]
   Genes: HPMMEPBK_03980 or HPMMEPBK_00036 or HPMMEPBK_00444 or HPMMEPBK_01333

191. GMP transport via diffusion (extracellular to periplasm) (GMPtex)
   guanosine 5'-monophosphate(2-) [extracellular space] <-> guanosine 5'-monophosphate(2-) [periplasm]
   Genes: HPMMEPBK_01333 or HPMMEPBK_03980 or HPMMEPBK_00036 or HPMMEPBK_00444

192. IMP transport via diffusion (extracellular to periplasm) (IMPtex)
   IMP(2-) [extracellular space] <-> IMP(2-) [periplasm]
   Genes: HPMMEPBK_03980 or HPMMEPBK_00036 or HPMMEPBK_00444 or HPMMEPBK_01333

193. glycero-3-phospho-1-inositol transport via diffusion (extracellular to periplasm) (G3PItex)
   1-(sn-glycero-3-O-phosphonato)-1D-myo-inositol [extracellular space] <-> 1-(sn-glycero-3-O-phosphonato)-1D-myo-inositol [periplasm]
   Genes: HPMMEPBK_03980 or HPMMEPBK_00036 or HPMMEPBK_00444 or HPMMEPBK_01333

194. glycerophoglycerol transport via diffusion (extracellular to periplasm) (G3PGtex)
   sn-glycero-3-phosphoglycerol(1-) [extracellular space] <-> sn-glycero-3-phosphoglycerol(1-) [periplasm]
   Genes: HPMMEPBK_03980 or HPMMEPBK_00036 or HPMMEPBK_00444 or HPMMEPBK_01333

195. glycero-3-phosphoethanolamine transport via diffusion (extracellular to periplasm) (G3PEtex)
   glycerophosphatidylethanolamine [extracellular space] <-> glycerophosphatidylethanolamine [periplasm]
   Genes: HPMMEPBK_00036 or HPMMEPBK_00444 or HPMMEPBK_01333 or HPMMEPBK_03980

196. glycero-3-phosphocholine transport via diffusion (extracellular to periplasm) (G3PCtex)
   choline alfoscerate [extracellular space] <-> choline alfoscerate [periplasm]
   Genes: HPMMEPBK_03980 or HPMMEPBK_00036 or HPMMEPBK_00444 or HPMMEPBK_01333

197. UMP transport via diffusion (extracellular to periplasm) (UMPtex)
   uridine 5'-monophosphate(2-) [extracellular space] <-> uridine 5'-monophosphate(2-) [periplasm]
   Genes: HPMMEPBK_00036 or HPMMEPBK_00444 or HPMMEPBK_01333 or HPMMEPBK_03980

198. D-glucose 1-phosphate transport via diffusion (G1Ptex)
   D-glucopyranose 1-phosphate(2-) [extracellular space] <-> D-glucopyranose 1-phosphate(2-) [periplasm]
   Genes: HPMMEPBK_03980 or HPMMEPBK_00036 or HPMMEPBK_00444 or HPMMEPBK_01333

199. shikimate transport via diffusion (extracellular to periplasm) (SKMtex)
   shikimate [extracellular space] <-> shikimate [periplasm]
   Genes: HPMMEPBK_03980 or HPMMEPBK_00036 or HPMMEPBK_00444 or HPMMEPBK_01333

200. Manganese (Mn+2) transport via diffusion (extracellular to periplasm) (MNtex)
   manganese(2+) [extracellular space] <-> manganese(2+) [periplasm]
   Genes: HPMMEPBK_03980 or HPMMEPBK_00036 or HPMMEPBK_00444 or HPMMEPBK_01333

201. D-galactose 1-phosphate transport via diffusion (extracellular to periplasm) (GAL1Ptex)
   alpha-D-galactose 1-phosphate(2-) [extracellular space] <-> alpha-D-galactose 1-phosphate(2-) [periplasm]
   Genes: HPMMEPBK_03980 or HPMMEPBK_00036 or HPMMEPBK_00444 or HPMMEPBK_01333

202. superoxide anion transport via diffusion (extracellular to periplasm) (O2Stex)
   superoxide [extracellular space] <-> superoxide [periplasm]
   Genes: HPMMEPBK_00444 or HPMMEPBK_01333 or HPMMEPBK_03980 or HPMMEPBK_00036

203. L-homoserine transport via diffusion (extracellular to periplasm) (HOMtex)
   L-homoserine [extracellular space] <-> L-homoserine [periplasm]
   Genes: HPMMEPBK_03980 or HPMMEPBK_00036 or HPMMEPBK_00444 or HPMMEPBK_01333

204. SO2 transport via diffusion (extracellular to periplasm) (SO2tex)
   sulfur dioxide [extracellular space] <-> sulfur dioxide [periplasm]
   Genes: HPMMEPBK_03980 or HPMMEPBK_00036 or HPMMEPBK_00444 or HPMMEPBK_01333

205. dAMP transport via diffusion (extracellular to periplasm) (DAMPtex)
   2'-deoxyadenosine 5'-monophosphate(2-) [extracellular space] <-> 2'-deoxyadenosine 5'-monophosphate(2-) [periplasm]
   Genes: HPMMEPBK_03980 or HPMMEPBK_00036 or HPMMEPBK_00444 or HPMMEPBK_01333

206. dCMP transport via diffusion (extracellular to periplasm) (DCMPtex)
   2'-deoxycytosine 5'-monophosphate(2-) [extracellular space] <-> 2'-deoxycytosine 5'-monophosphate(2-) [periplasm]
   Genes: HPMMEPBK_03980 or HPMMEPBK_00036 or HPMMEPBK_00444 or HPMMEPBK_01333

207. dGMP transport via diffusion (extracellular to periplasm) (DGMPtex)
   2'-deoxyguanosine 5'-monophosphate(2-) [extracellular space] <-> 2'-deoxyguanosine 5'-monophosphate(2-) [periplasm]
   Genes: HPMMEPBK_03980 or HPMMEPBK_00036 or HPMMEPBK_00444 or HPMMEPBK_01333

208. dTMP transport via diffusion (extracellular to periplasm) (DTMPtex)
   dTMP(2-) [extracellular space] <-> dTMP(2-) [periplasm]
   Genes: HPMMEPBK_03980 or HPMMEPBK_00036 or HPMMEPBK_00444 or HPMMEPBK_01333

209. O-Acetyl-L-serine transport via diffusion (extracellular to periplasm) (ACSERtex)
   O-acetyl-L-serine [extracellular space] <-> O-acetyl-L-serine [periplasm]
   Genes: HPMMEPBK_00444 or HPMMEPBK_01333 or HPMMEPBK_03980 or HPMMEPBK_00036

210. D-alanyl-D-alanine (DalaDala) transport via diffusion (extracellular to periplasm) (ALAALAtex)
   D-alanyl-D-alanine zwitterion [extracellular space] <-> D-alanyl-D-alanine zwitterion [periplasm]
   Genes: HPMMEPBK_03980 or HPMMEPBK_00036 or HPMMEPBK_00444 or HPMMEPBK_01333

211. Malate transport via diffusion (extracellular to periplasm) (MALtex)
   (S)-malate(2-) [extracellular space] <-> (S)-malate(2-) [periplasm]
   Genes: HPMMEPBK_03980 or HPMMEPBK_00036 or HPMMEPBK_00444 or HPMMEPBK_01333

212. nitrate transport via diffusion (extracellular to periplasm) (NO3tex)
   nitrate [extracellular space] <-> nitrate [periplasm]
   Genes: HPMMEPBK_00444 or HPMMEPBK_03980 or HPMMEPBK_00036 or HPMMEPBK_01333

213. ribose transport via diffusion (extracellular to periplasm) (RIBtex)
   D-ribofuranose [extracellular space] <-> D-ribofuranose [periplasm]
   Genes: HPMMEPBK_03980 or HPMMEPBK_00036 or HPMMEPBK_00444 or HPMMEPBK_01333

214. Thiamine transport via diffusion (extracellular to periplasm) (THMtex)
   thiamine(1+) [extracellular space] <-> thiamine(1+) [periplasm]
   Genes: HPMMEPBK_03980 or HPMMEPBK_00036 or HPMMEPBK_00444 or HPMMEPBK_01333

215. L-xylulose transport via diffusion (extracellular to periplasm) (XYLUtex)
   L-xylulose [extracellular space] <-> L-xylulose [periplasm]
   Genes: HPMMEPBK_03980 or HPMMEPBK_00036 or HPMMEPBK_00444 or HPMMEPBK_01333

216. Allose transport via diffusion (extracellular to periplasm) (ALLtex)
   aldehydo-D-allose [extracellular space] <-> aldehydo-D-allose [periplasm]
   Genes: HPMMEPBK_00036 or HPMMEPBK_03980 or HPMMEPBK_00444 or HPMMEPBK_01333

217. dihydroxyphenylacetaldehyde transport via diffusion (extracellular to periplasm) (34dhpactex)
   3,4-dihydroxyphenylacetaldehyde [extracellular space] <-> 3,4-dihydroxyphenylacetaldehyde [periplasm]
   Genes: HPMMEPBK_03980 or HPMMEPBK_00036 or HPMMEPBK_00444 or HPMMEPBK_01333

218. L-proline transport via diffusion (extracellular to periplasm) (PROtex)
   L-proline [extracellular space] <-> L-proline [periplasm]
   Genes: HPMMEPBK_00444 or HPMMEPBK_01333 or HPMMEPBK_03980 or HPMMEPBK_00036

219. guanosine transport via diffusion (extracellular to periplasm) (GSNtex)
   guanosine [extracellular space] <-> guanosine [periplasm]
   Genes: HPMMEPBK_03980 or HPMMEPBK_00036 or HPMMEPBK_00444 or HPMMEPBK_01333

220. D-sorbitol transport via diffusion (extracellular to periplasm) (SBTtex)
   D-glucitol [extracellular space] <-> D-glucitol [periplasm]
   Genes: HPMMEPBK_03980 or HPMMEPBK_00036 or HPMMEPBK_00444 or HPMMEPBK_01333

221. formate transport via diffusion (extracellular to periplasm) (FORtex)
   formate [extracellular space] <-> formate [periplasm]
   Genes: HPMMEPBK_03980 or HPMMEPBK_00036 or HPMMEPBK_00444 or HPMMEPBK_01333

222. alpha-ketoglutarate transport via diffusion (extracellular to periplasm) (AKGtex)
   2-oxoglutarate(2-) [extracellular space] <-> 2-oxoglutarate(2-) [periplasm]
   Genes: HPMMEPBK_03980 or HPMMEPBK_00036 or HPMMEPBK_00444 or HPMMEPBK_01333

223. allantoin transport via diffusion (extracellular to periplasm) (ALLTNtex)
   1-(5-hydroxy-2-oxo-2,3-dihydroimidazol-4-yl)urea [extracellular space] <-> 1-(5-hydroxy-2-oxo-2,3-dihydroimidazol-4-yl)urea [periplasm]
   Genes: HPMMEPBK_03980 or HPMMEPBK_00036 or HPMMEPBK_00444 or HPMMEPBK_01333

224. L-asparagine transport via diffusion (extracellular to periplasm) (ASNtex)
   L-asparagine [extracellular space] <-> L-asparagine [periplasm]
   Genes: HPMMEPBK_03980 or HPMMEPBK_00036 or HPMMEPBK_00444 or HPMMEPBK_01333

225. propanal transport via diffusion (extracellular to periplasm) (PPALtex)
   propanal [extracellular space] <-> propanal [periplasm]
   Genes: HPMMEPBK_03980 or HPMMEPBK_00036 or HPMMEPBK_00444 or HPMMEPBK_01333

226. calcium (Ca+2) transport via diffusion (extracellular to periplasm) (CA2tex), EC 3.6.3.8
   calcium(2+) [extracellular space] <-> calcium(2+) [periplasm]
   Genes: HPMMEPBK_03980 or HPMMEPBK_00036 or HPMMEPBK_00444 or HPMMEPBK_01333

227. copper (Cu+1) transport via diffusion (extracellular to periplasm) (CUtex)
   copper(1+) [extracellular space] <-> copper(1+) [periplasm]
   Genes: HPMMEPBK_03980 or HPMMEPBK_00036 or HPMMEPBK_00444 or HPMMEPBK_01333

228. (R)-Propane-1,2-diol transport via diffusion (extracellular to periplasm) (12PPDRtex)
   (R)-propane-1,2-diol [extracellular space] <-> (R)-propane-1,2-diol [periplasm]
   Genes: HPMMEPBK_03980 or HPMMEPBK_00036 or HPMMEPBK_00444 or HPMMEPBK_01333

229. L-Prolinylglycine transport via diffusion (extracellular to periplasm) (PROGLYtex)
   L-prolinylglycine zwitterion [extracellular space] <-> L-prolinylglycine zwitterion [periplasm]
   Genes: HPMMEPBK_03980 or HPMMEPBK_00036 or HPMMEPBK_00444 or HPMMEPBK_01333

230. fructose 6-phosphate transport via diffusion (extracellular to periplasm) (F6Ptex)
   beta-D-fructofuranose 6-phosphate(2-) [extracellular space] <-> beta-D-fructofuranose 6-phosphate(2-) [periplasm]
   Genes: HPMMEPBK_03980 or HPMMEPBK_00036 or HPMMEPBK_00444 or HPMMEPBK_01333

231. D-glucosamine 6-phosphate transport via diffusion (extracellular to periplasm) (GAMAN6Ptex)
   alpha-D-glucosamine 6-phosphate(1-) [extracellular space] <-> alpha-D-glucosamine 6-phosphate(1-) [periplasm]
   Genes: HPMMEPBK_03980 or HPMMEPBK_00036 or HPMMEPBK_00444 or HPMMEPBK_01333

232. L-Cysteinylglycine transport via diffusion (extracellular to periplasm) (CGLYtex)
   L-cysteinylglycine zwitterion [extracellular space] <-> L-cysteinylglycine zwitterion [periplasm]
   Genes: HPMMEPBK_03980 or HPMMEPBK_00036 or HPMMEPBK_00444 or HPMMEPBK_01333

233. glutathione (ox) transport via diffusion (extracellular to periplasm) (GTHOXtex)
   glutathione disulfide(2-) [extracellular space] <-> glutathione disulfide(2-) [periplasm]
   Genes: HPMMEPBK_03980 or HPMMEPBK_00036 or HPMMEPBK_00444 or HPMMEPBK_01333

234. glutathione transport via diffusion (extracellular to periplasm) (GTHRDtex)
   glutathionate(1-) [extracellular space] <-> glutathionate(1-) [periplasm]
   Genes: HPMMEPBK_03980 or HPMMEPBK_00036 or HPMMEPBK_00444 or HPMMEPBK_01333

235. L-galactonate transport via diffusion (extracellular to periplasm) (GALCTNLtex)
   L-galactonate [extracellular space] <-> L-galactonate [periplasm]
   Genes: HPMMEPBK_01333 or HPMMEPBK_00444 or HPMMEPBK_00036 or HPMMEPBK_03980

236. D-Malate transport via diffusion (extracellular to periplasm) (MALDtex)
   (R)-malate(2-) [extracellular space] <-> (R)-malate(2-) [periplasm]
   Genes: HPMMEPBK_00444 or HPMMEPBK_01333 or HPMMEPBK_03980 or HPMMEPBK_00036

237. Orotate transport via diffusion (extracellular to periplasm) (OROTtex)
   orotate [extracellular space] <-> orotate [periplasm]
   Genes: HPMMEPBK_00444 or HPMMEPBK_00036 or HPMMEPBK_01333 or HPMMEPBK_03980

238. 5-Dehydro-D-gluconate transport via diffusion (extracellular to periplasm) (5DGLCNtex)
   5-dehydro-D-gluconate [extracellular space] <-> 5-dehydro-D-gluconate [periplasm]
   Genes: HPMMEPBK_00444 or HPMMEPBK_03980 or HPMMEPBK_00036 or HPMMEPBK_01333

239. tungstate transport via diffusion (extracellular to periplasm) (TUNGStex)
   tungstate [extracellular space] <-> tungstate [periplasm]
   Genes: HPMMEPBK_00036 or HPMMEPBK_01333 or HPMMEPBK_00444 or HPMMEPBK_03980

240. 5-Methylthio-D-ribose transport via proton diffusion (extracellular to periplasm) (5MTRtex)
   S-methyl-5-thio-D-ribofuranose [extracellular space] <-> S-methyl-5-thio-D-ribofuranose [periplasm]
   Genes: HPMMEPBK_00444 or HPMMEPBK_00036 or HPMMEPBK_01333 or HPMMEPBK_03980

241. propionate transport via diffusion (PPAtex)
   propionate [extracellular space] <-> propionate [periplasm]
   Genes: HPMMEPBK_03980 or HPMMEPBK_00444 or HPMMEPBK_00036 or HPMMEPBK_01333

242. psicoselysine transporter via diffusion (extracellular) (PSCLYStex)
   psicosyllysine(1+) [extracellular space] <-> psicosyllysine(1+) [periplasm]
   Genes: HPMMEPBK_00036 or HPMMEPBK_01333 or HPMMEPBK_00444 or HPMMEPBK_03980

243. thymine transport via diffusion (extracellular to periplasm) (THYMtex)
   thymine [extracellular space] <-> thymine [periplasm]
   Genes: HPMMEPBK_03980 or HPMMEPBK_00444 or HPMMEPBK_01333 or HPMMEPBK_00036

244. L-alanyl-D-glutamate transport via diffusion (extracellular to periplasm) (LALADGLUtex)
   L-alanyl-D-glutamate(1-) [extracellular space] <-> L-alanyl-D-glutamate(1-) [periplasm]
   Genes: HPMMEPBK_01333 or HPMMEPBK_00444 or HPMMEPBK_03980 or HPMMEPBK_00036

245. 3-hydroxypropionate transport via diffusion (extracellular to periplasm) (3HPPtex)
   3-hydroxypropionate [extracellular space] <-> 3-hydroxypropionate [periplasm]
   Genes: HPMMEPBK_00444 or HPMMEPBK_00036 or HPMMEPBK_01333 or HPMMEPBK_03980

246. Minocycline transport via diffusion (extracellular to periplasm) (MINCYCtex)
   minocycline zwitterion [extracellular space] <-> minocycline zwitterion [periplasm]
   Genes: HPMMEPBK_00444 or HPMMEPBK_03980 or HPMMEPBK_00036 or HPMMEPBK_01333

247. Doxorubicin transport via diffusion (extracellular to periplasm) (DOXRBCNtex)
   doxorubicin [extracellular space] <-> doxorubicin [periplasm]
   Genes: HPMMEPBK_00036 or HPMMEPBK_01333 or HPMMEPBK_00444 or HPMMEPBK_03980

248. selenate transport via diffusion (extracellular to periplasm) (SELtex)
   selenate [extracellular space] <-> selenate [periplasm]
   Genes: HPMMEPBK_00444 or HPMMEPBK_00036 or HPMMEPBK_01333 or HPMMEPBK_03980

249. Methanol transport via diffusion (extracellular to periplasm) (MEOHtex)
   methanol [extracellular space] <-> methanol [periplasm]
   Genes: HPMMEPBK_00036 or HPMMEPBK_00444 or HPMMEPBK_01333 or HPMMEPBK_03980

250. Tetracycline transport via diffusion (extracellular to periplasm) (TTRCYCtex)
   tetracycline zwitterion [extracellular space] <-> tetracycline zwitterion [periplasm]
   Genes: HPMMEPBK_00036 or HPMMEPBK_03980 or HPMMEPBK_00444 or HPMMEPBK_01333

251. Chloramphenicol transport via diffusion (extracellular to periplasm) (CMtex)
   chloramphenicol [extracellular space] <-> chloramphenicol [periplasm]
   Genes: HPMMEPBK_01333 or HPMMEPBK_00036 or HPMMEPBK_00444 or HPMMEPBK_03980

252. L-alanyl-L-glutamate transport via diffusion (extracellular to periplasm) (LALALGLUtex)
   L-alanyl-L-glutamate(1-) [extracellular space] <-> L-alanyl-L-glutamate(1-) [periplasm]
   Genes: HPMMEPBK_00444 or HPMMEPBK_03980 or HPMMEPBK_00036 or HPMMEPBK_01333

253. selenite transport via diffusion (extracellular to periplasm) (SLNTtex)
   selenite(2-) [extracellular space] <-> selenite(2-) [periplasm]
   Genes: HPMMEPBK_00444 or HPMMEPBK_00036 or HPMMEPBK_01333 or HPMMEPBK_03980

254. D-tartrate transport via diffusion (extracellular to periplasm) (TARTRDtex)
   D-tartrate(2-) [extracellular space] <-> D-tartrate(2-) [periplasm]
   Genes: HPMMEPBK_00444 or HPMMEPBK_01333 or HPMMEPBK_03980 or HPMMEPBK_00036

255. Biotin transport via diffusion (extracellular to periplasm) (BTNtex)
   biotinate [extracellular space] <-> biotinate [periplasm]
   Genes: HPMMEPBK_01333 or HPMMEPBK_00444 or HPMMEPBK_03980 or HPMMEPBK_00036

256. arbutin transport via diffusion (extracellular to periplasm) (ARBTtex)
   hydroquinone O-beta-D-glucopyranoside [extracellular space] -> hydroquinone O-beta-D-glucopyranoside [periplasm]
   Genes: HPMMEPBK_01333 or HPMMEPBK_00036 or HPMMEPBK_00444 or HPMMEPBK_03980

257. pyridoxal transport via diffusion (extracellular) (PYDXtex)
   pyridoxal [extracellular space] <-> pyridoxal [periplasm]
   Genes: HPMMEPBK_01333 or HPMMEPBK_00036 or HPMMEPBK_00444 or HPMMEPBK_03980

258. pyridoxine transport via diffusion (extracellular) (PYDXNtex)
   pyridoxine [extracellular space] <-> pyridoxine [periplasm]
   Genes: HPMMEPBK_01333 or HPMMEPBK_00036 or HPMMEPBK_00444 or HPMMEPBK_03980

259. D-xylonate transport via diffusion (extracellular) (DXYLONtex)
   D-xylonate [extracellular space] <-> D-xylonate [periplasm]
   Genes: HPMMEPBK_00444 or HPMMEPBK_00036 or HPMMEPBK_01333

260. pyridoxamine transport via diffusion (extracellular) (PYDAMtex)
   pyridoxaminium(1+) [extracellular space] <-> pyridoxaminium(1+) [periplasm]
   Genes: HPMMEPBK_01333 or HPMMEPBK_00036 or HPMMEPBK_00444 or HPMMEPBK_03980

261. Pseudouridine transport via diffusion (extracellular to periplasm) (PSURItex)
   pseudouridine [extracellular space] <-> pseudouridine [periplasm]
   Genes: HPMMEPBK_00036 or HPMMEPBK_00444 or HPMMEPBK_01333 or HPMMEPBK_03980

262. chitobiose transport via diffusion (extracellular to periplasm) (CHTBStex)
   N,N'-diacetylchitobiose [extracellular space] <-> N,N'-diacetylchitobiose [periplasm]
   Genes: HPMMEPBK_01333 or HPMMEPBK_00036 or HPMMEPBK_00444 or HPMMEPBK_03980 or HPMMEPBK_04375

263. D-carnitine transport via diffusion (extracellular to periplasm) (CRNDtex)
   (S)-carnitine [extracellular space] <-> (S)-carnitine [periplasm]
   Genes: HPMMEPBK_00444 or HPMMEPBK_01333 or HPMMEPBK_03980 or HPMMEPBK_00036

264. Cellobiose transport via diffusion (extracellular to periplasm) (CLBtex)
   cellobiose [extracellular space] <-> cellobiose [periplasm]
   Genes: HPMMEPBK_03980 or HPMMEPBK_00444 or HPMMEPBK_00036 or HPMMEPBK_01333

265. uric acid transport (URATEtex)
   7H-purine-2,6,8-triol [extracellular space] <-> 7H-purine-2,6,8-triol [periplasm]
   Genes: HPMMEPBK_01333 or HPMMEPBK_03980 or HPMMEPBK_00036 or HPMMEPBK_00444

266. Fluoride transport via diffusion (Ftex)
   fluoride [periplasm] <-> fluoride [extracellular space]
   Genes: HPMMEPBK_03980 or HPMMEPBK_00036 or HPMMEPBK_01333 or HPMMEPBK_00444

267. L cystine transport via diffusion extracellular to periplasm (CYSItex)
   L-cystine [extracellular space] <-> L-cystine [periplasm]
   Genes: HPMMEPBK_00036 or HPMMEPBK_03980 or HPMMEPBK_00444 or HPMMEPBK_01333

268. Quinate transport via diffusion (extracellular to periplasm) (QUIN2tex)
   (-)-quinic acid [extracellular space] <-> (-)-quinic acid [periplasm]
   Genes: HPMMEPBK_01333 or HPMMEPBK_00444 or HPMMEPBK_03980 or HPMMEPBK_00036